phospholipid biosynthesis (CL(18:1(9Z)/14:0/19:0cycv8c/19:0cycv8c) 2)

Organism: Pseudomonas aeruginosa PAO1
Source: PAMDB

Proteins:
Glycerol-3-phosphate acyltransferase (plsB, PA3673); Phosphatidylserine decarboxylase proenzyme (psd, PA4957)

Metabolites:
Coenzyme A; Dihydroxyacetone phosphate; L-Serine; Carbon dioxide; NADP; NADPH; Pyrophosphate; DG(18:1(9Z)/14:0/0:0); Hydrogen Ion; PE(18:1(9Z)/14:0); Cytidine triphosphate; Cytidine monophosphate; Glycerol 3-phosphate; Stearoyl-CoA; Ethanolamine